# Thiamine metabolism - Rhodococcus sp. p52
KEGG pathway rhq00730
Organism: Rhodococcus sp. p52 (Prokaryotes > Bacteria > Actinomycetota > Rhodococcus)
The steps and any description are KEGG's general ones. This genome's genes are matched to them by orthology.
Only part of this genome's gene assignments is listed here.
Class: Metabolism > Metabolism of cofactors and vitamins

Thiamine salvage pathway, HMP/HET => TMP (module M00899, complete in this genome)
(1) 5-(2-Hydroxyethyl)-4-methylthiazole => 4-Methyl-5-(2-phosphooxyethyl)thiazole. ATP + 5-(2-Hydroxyethyl)-4-methylthiazole <=> ADP + 4-Methyl-5-(2-phosphooxyethyl)thiazole (R04448, EC 2.7.1.50). Catalysed by hydroxyethylthiazole kinase: IM25_07915.
(2) New starting compound: 4-Amino-5-hydroxymethyl-2-methylpyrimidine => 4-Amino-2-methyl-5-(phosphooxymethyl)pyrimidine. ATP + 4-Amino-5-hydroxymethyl-2-methylpyrimidine <=> ADP + 4-Amino-2-methyl-5-(phosphooxymethyl)pyrimidine (R03471, EC 2.7.1.49). Catalysed by hydroxymethylpyrimidine/phosphomethylpyrimidine kinase: IM25_01920.
(3) 4-Amino-2-methyl-5-(phosphooxymethyl)pyrimidine => 4-Amino-5-hydroxymethyl-2-methylpyrimidine diphosphate. ATP + 4-Amino-2-methyl-5-(phosphooxymethyl)pyrimidine <=> ADP + 4-Amino-5-hydroxymethyl-2-methylpyrimidine diphosphate (R04509, EC 2.7.4.7). Catalysed by hydroxymethylpyrimidine/phosphomethylpyrimidine kinase: IM25_01920.
(4) 4-Amino-5-hydroxymethyl-2-methylpyrimidine diphosphate + 4-Methyl-5-(2-phosphooxyethyl)thiazole => Thiamin monophosphate. 4-Amino-5-hydroxymethyl-2-methylpyrimidine diphosphate + 4-Methyl-5-(2-phosphooxyethyl)thiazole <=> Diphosphate + Thiamin monophosphate (R03223, EC 2.5.1.3). Catalysed by thiamine-phosphate pyrophosphorylase: IM25_01960.

Thiamine biosynthesis, prokaryotes, AIR (+ DXP/glycine) => TMP/TPP (module M00895, partly present)
(1) Sulfur-carrier protein => Adenylyl-[sulfur-carrier protein]. Reaction R07459.
(2) Adenylyl-[sulfur-carrier protein] => Thiocarboxy-[sulfur-carrier protein]. Reaction R07461.
(3) New starting compound: Glycine => Iminoglycine. Glycine + Oxygen <=> Iminoglycine + Hydrogen peroxide (R07463, EC 1.4.3.19). Catalysed by glycine oxidase: IM25_01955.
(4) 1-Deoxy-D-xylulose 5-phosphate + Iminoglycine + Thiocarboxy-[sulfur-carrier protein] => 2-[(2R,5Z)-2-Carboxy-4-methylthiazol-5(2H)-ylidene]ethyl phosphate. 1-Deoxy-D-xylulose 5-phosphate + Iminoglycine + Thiocarboxy-[sulfur-carrier protein] <=> 2-[(2R,5Z)-2-Carboxy-4-methylthiazol-5(2H)-ylidene]ethyl phosphate + Sulfur-carrier protein + 2 H2O (R10247, EC 2.8.1.10). Catalysed by thiazole synthase: thiG (IM25_01945).
(5) 2-[(2R,5Z)-2-Carboxy-4-methylthiazol-5(2H)-ylidene]ethyl phosphate => 2-(2-Carboxy-4-methylthiazol-5-yl)ethyl phosphate. Reaction R09977.
(6) New starting compound: Aminoimidazole ribotide => 4-Amino-2-methyl-5-(phosphooxymethyl)pyrimidine. Aminoimidazole ribotide + S-Adenosyl-L-methionine <=> 4-Amino-2-methyl-5-(phosphooxymethyl)pyrimidine + 5'-Deoxyadenosine + L-Methionine + Formate + CO (R03472, EC 4.1.99.17). Catalysed by phosphomethylpyrimidine synthase: IM25_04405.
(7) 4-Amino-2-methyl-5-(phosphooxymethyl)pyrimidine => 4-Amino-5-hydroxymethyl-2-methylpyrimidine diphosphate. Reaction R04509 (IM25_01920), as in step 3 of module M00899.
(8) 4-Amino-5-hydroxymethyl-2-methylpyrimidine diphosphate + 2-(2-Carboxy-4-methylthiazol-5-yl)ethyl phosphate => Thiamin monophosphate. 4-Amino-5-hydroxymethyl-2-methylpyrimidine diphosphate + 2-(2-Carboxy-4-methylthiazol-5-yl)ethyl phosphate <=> Thiamin monophosphate + Diphosphate + CO2 (R10712, EC 2.5.1.3). Catalysed by thiamine-phosphate pyrophosphorylase: IM25_01960.
(9) Thiamin monophosphate => Thiamin diphosphate. ATP + Thiamin monophosphate <=> ADP + Thiamin diphosphate (R00617, EC 2.7.4.16). Catalysed by thiamine-monophosphate kinase: IM25_14820.

Further reactions
  Thiamin monophosphate => Thiamine. Thiamin monophosphate + H2O <=> Thiamine + Orthophosphate (R02135, EC 3.1.3.100). Catalysed by ribosome biogenesis GTPase / thiamine phosphate phosphatase: IM25_17225, IM25_21840.
  Thiamin diphosphate => Thiamin monophosphate. Thiamin diphosphate + H2O <=> Thiamin monophosphate + Orthophosphate (R00615, EC 3.6.1.-). Catalysed by ribosome biogenesis GTPase / thiamine phosphate phosphatase: IM25_17225, IM25_21840.
  Thiamin diphosphate => Thiamin triphosphate. Thiamin diphosphate + ADP <=> Thiamin triphosphate + AMP (R11319, EC 2.7.4.3). Catalysed by adenylate kinase: IM25_00315.
  D-Glyceraldehyde 3-phosphate + Pyruvate => 1-Deoxy-D-xylulose 5-phosphate. Pyruvate + D-Glyceraldehyde 3-phosphate <=> 1-Deoxy-D-xylulose 5-phosphate + CO2 (R05636, EC 2.2.1.7). Catalysed by 1-deoxy-D-xylulose-5-phosphate synthase: IM25_15905.
  [Enzyme]-cysteine + L-Cysteine => [Enzyme]-S-sulfanylcysteine. [Enzyme]-cysteine + L-Cysteine <=> [Enzyme]-S-sulfanylcysteine + L-Alanine (R07460, EC 2.8.1.7). Catalysed by cysteine desulfurase: IM25_20885.

Modules complete in this genome
  Thiamine salvage pathway, HMP/HET => TMP (M00899)
